ModelinRefCondition_3pg (SystemsBioinformatics/cbmpy): Tyrosine, Tryptophan, and Phenylalanine Metabolism
Organism: an organism or community that the file does not name
19 reactions.
The model file names no subsystems; reactions are grouped by the subsystem or pathway that their identifiers have in BiGG, VMH, KEGG or MetaCyc, so a group may be only a fragment of its pathway.

reaction | equation | compartment | EC | gene rule | PMID
tyrosine transaminase | 2-Oxoglutarate + L-Tyrosine <-> 3-(4-Hydroxyphenyl)pyruvate + L-Glutamate | cytosol | 2.6.1.1, 2.6.1.5, 2.6.1.57 | - | -
phenylalanine transaminase | 2-Oxoglutarate + L-Phenylalanine <-> L-Glutamate + Phenylpyruvate | cytosol | 2.6.1.1, 2.6.1.5, 2.6.1.57 | - | -
shikimate kinase | ATP + Shikimate -> ADP + H+ + Shikimate 5-phosphate | cytosol | 2.7.1.71 | - | -
chorismate synthase | 5-O-(1-Carboxyvinyl)-3-phosphoshikimate -> Phosphate + chorismate | cytosol | 4.2.3.5 | - | -
anthranilate synthase | L-Glutamine + chorismate -> H+ + L-Glutamate + Pyruvate + Anthranilate | cytosol | 4.1.3.27 | - | -
anthranilate phosphoribosyltransferase | 5-Phospho-alpha-D-ribose 1-diphosphate + Anthranilate -> Diphosphate + N-(5-Phospho-D-ribosyl)anthranilate | cytosol | 2.4.2.18 | - | -
phosphoribosylanthranilate isomerase (irreversible) | N-(5-Phospho-D-ribosyl)anthranilate -> 1-(2-Carboxyphenylamino)-1-deoxy-D-ribulose 5-phosphate | cytosol | 5.3.1.24 | - | -
indole-3-glycerol-phosphate synthase | H+ + 1-(2-Carboxyphenylamino)-1-deoxy-D-ribulose 5-phosphate -> CO2 + H2O + C'-(3-Indolyl)-glycerol 3-phosphate | cytosol | 4.1.1.48 | - | -
Tryptophan synthase (indoleglycerol phosphate) | C'-(3-Indolyl)-glycerol 3-phosphate -> Glyceraldehyde 3-phosphate + Indole | cytosol | 4.1.2.8, 4.2.1.20 | - | -
Tryptophan synthase (indole) | Indole + L-Serine <-> L-Tryptophan + H2O | cytosol | 4.2.1.122, 4.2.1.20 | - | -
tryptophan synthase (indoleglycerol phosphate) | L-Serine + C'-(3-Indolyl)-glycerol 3-phosphate -> H2O + Glyceraldehyde 3-phosphate + L-Tryptophan | cytosol | 4.2.1.20 | - | -
chorismate mutase | chorismate -> Prephenate | cytosol | 5.4.99.5 | - | -
prephenate dehydratase | H+ + Prephenate -> CO2 + H2O + Phenylpyruvate | cytosol | 4.2.1.51, 4.2.1.91 | - | -
prephenate dehydrogenase | Nicotinamide adenine dinucleotide + Prephenate -> Nicotinamide adenine dinucleotide - reduced + 3-(4-Hydroxyphenyl)pyruvate + CO2 | cytosol | 1.3.1.12 | - | -
amidase | H2O + Indole-3-acetamide -> Ammonium + Indole-3-acetate | cytosol | 3.5.1.4 | - | -
amidase | H2O + 2-Phenylacetamide -> Ammonium + Phenylacetic acid | cytosol | 3.5.1.11, 3.5.1.4 | - | -
3-deoxy-D-arabino-heptulosonate 7-phosphate synthetase | H2O + D-Erythrose 4-phosphate + Phosphoenolpyruvate -> Phosphate + 2-Dehydro-3-deoxy-D-arabino-heptonate 7-phosphate | cytosol | 2.5.1.54 | - | -
3-dehydroquinate synthase | 2-Dehydro-3-deoxy-D-arabino-heptonate 7-phosphate -> Phosphate + 3-Dehydroquinate | cytosol | 4.2.3.4 | - | -
3-dehydroquinate dehydratase, irreversible | 3-Dehydroquinate -> H2O + 3-Dehydroshikimate | cytosol | 4.2.1.10 | - | -